One subsystem of SRR9275034.asm1 (Gibbons-Lab/2021_microbiome_course_data), a genome-scale metabolic model of an organism or community that the file does not name: 169 reactions and 116 genes.
The model file names no subsystems; reactions are grouped by the subsystem or pathway that their identifiers have in BiGG, VMH, KEGG or MetaCyc, so a group may be only a fragment of its pathway.

1. 2  hydroxymethyl phenol transport inout via proton symport
   2 Hydroxymethyl phenol [extracellular space] + H+ [extracellular space] ⇌ 2 Hydroxymethyl phenol [cytosol] + H+ [cytosol]

2. 2 Phosphoglycolate transport inout via proton symport
   2-Phosphoglycolate [extracellular space] + H+ [extracellular space] ⇌ 2-Phosphoglycolate [cytosol] + H+ [cytosol]

3. 3 methylbutanoic acid transport H symport
   3 methylbutanoic acid [cytosol] + H+ [cytosol] ⇌ 3 methylbutanoic acid [extracellular space] + H+ [extracellular space]

4. MNXR68734
   4-Hydroxy-benzyl alcohol [extracellular space] ⇌ 4-Hydroxy-benzyl alcohol [cytosol]

5. Trans-4-Hydroxy-L-proline transport (transport mechanism unknown - evidence from biolog data)
   Trans 4 Hydroxy L proline [extracellular space] ⇌ Trans 4 Hydroxy L proline [cytosol]

6. Acetoacetate transport (transport mechanism unknown - evidence from biolog data)
   Acetoacetate [extracellular space] ⇌ Acetoacetate [cytosol]

7. N-Acetyl-D-glucosamine transport via PEP:Pyr PTS
   N-Acetyl-D-glucosamine [extracellular space] + Phosphoenolpyruvate [cytosol] → N-Acetyl-D-glucosamine 6-phosphate [cytosol] + Pyruvate [cytosol]
   Genes: k141_35_16 or k141_35_215 or (k141_35_16 and k141_35_215)

8. Galactose transport via PTS
   D-Galactose [extracellular space] + Phosphoenolpyruvate [cytosol] ⇌ D-Galactose 6-phosphate [cytosol] + Pyruvate [cytosol]
   Genes: k141_35_16

9. L-alanine transport via ABC system
   L-Alanine [extracellular space] + ATP [cytosol] + H2O [cytosol] → ADP [cytosol] + L-Alanine [cytosol] + H+ [cytosol] + Phosphate [cytosol]
   Genes: k141_34_88 or k141_43_121 or k141_49_49 or k141_49_50 or (k141_34_57 and k141_34_58 and k141_34_59 and k141_34_60 and k141_34_61)

10. Arbutin transport via PEPPyr PTS
   Arbutin [extracellular space] + Phosphoenolpyruvate [cytosol] → Arbutin 6-phosphate [cytosol] + Pyruvate [cytosol]
   Genes: k141_35_16 or (k141_35_16 and k141_35_215)

11. L-arabinose transport via ABC system, EC 3.6.3.17
   L-Arabinose [extracellular space] + ATP [cytosol] + H2O [cytosol] → ADP [cytosol] + L-Arabinose [cytosol] + H+ [cytosol] + Phosphate [cytosol]
   Genes: k141_0_8 and k141_3_38 and k141_3_6

12. L-arabinose transport via proton symport
   L-Arabinose [extracellular space] + H+ [extracellular space] → L-Arabinose [cytosol] + H+ [cytosol]
   Genes: k141_12_17 or k141_3_39

13. L-ascorbate transport via PEP:Pyr PTS
   L-Ascorbate [extracellular space] + Phosphoenolpyruvate [cytosol] → L-ascorbate-6-phosphate [cytosol] + Pyruvate [cytosol]
   Genes: k141_35_16

14. L-aspartate transport via ABC system, EC 3.6.3.21
   L-Aspartate [extracellular space] + ATP [cytosol] + H2O [cytosol] → ADP [cytosol] + L-Aspartate [cytosol] + H+ [cytosol] + Phosphate [cytosol]
   Genes: k141_34_88 or k141_43_121 or k141_49_48 or k141_49_49 or k141_49_50 or (k141_49_49 and k141_49_50)

15. Beta Alanine transport in via proton symport
   Beta-Alanine [extracellular space] + H+ [extracellular space] → Beta-Alanine [cytosol] + H+ [cytosol]
   Genes: k141_40_227 or k141_45_79

16. Biotin ABC transporter
   ATP [cytosol] + Biotin [extracellular space] + H2O [cytosol] → ADP [cytosol] + Biotin [cytosol] + H+ [cytosol] + Phosphate [cytosol]
   Genes: k141_49_27 and k141_52_12

17. Calcium efflux  via ABC system, EC 3.6.3.8
   ATP [cytosol] + Calcium [cytosol] + H2O [cytosol] → ADP [cytosol] + Calcium [extracellular space] + H+ [cytosol] + Phosphate [cytosol]
   Genes: k141_3_15

18. Cadmium transport out via ABC system, EC 3.6.3.3, 3.6.3.46
   ATP [cytosol] + Cadmium [cytosol] + H2O [cytosol] → ADP [cytosol] + Cadmium [extracellular space] + H+ [cytosol] + Phosphate [cytosol]
   Genes: k141_0_132 or k141_20_12

19. Choline sulfate transport in via ABC system
   ATP [cytosol] + Choline sulfate [extracellular space] + H2O [cytosol] → ADP [cytosol] + Choline sulfate [cytosol] + H+ [cytosol] + Phosphate [cytosol]
   Genes: k141_52_40

20. L-carnitine transport via ABC system
   ATP [cytosol] + L-Carnitine [extracellular space] + H2O [cytosol] → ADP [cytosol] + L-Carnitine [cytosol] + H+ [cytosol] + Phosphate [cytosol]
   Genes: k141_52_40

21. Cytosine transport in via proton symport
   Cytosine [extracellular space] + H+ [extracellular space] → Cytosine [cytosol] + H+ [cytosol]
   Genes: k141_52_123

22. L-cysteine transport via ABC system, EC 3.6.3.21
   ATP [cytosol] + L-Cysteine [extracellular space] + H2O [cytosol] → ADP [cytosol] + L-Cysteine [cytosol] + H+ [cytosol] + Phosphate [cytosol]
   Genes: k141_34_88 or k141_43_121 or k141_49_49 or k141_49_50 or (k141_34_115 and k141_34_85 and k141_49_49)

23. Major Facilitator(MFS) TCDB:2.A.1.14.6
   Chloride [extracellular space] ⇌ Chloride [cytosol]
   Genes: k141_0_144

24. D-alanine transport via proton symport
   D-Alanine [extracellular space] + H+ [extracellular space] → D-Alanine [cytosol] + H+ [cytosol]
   Genes: k141_0_178 or k141_0_191

25. Dextrin transport in via proton symport
   Dextrin [extracellular space] + H+ [extracellular space] → Dextrin [cytosol] + H+ [cytosol]

26. Dipeptide transport via ABC system  ala asp
   Ala L asp L [extracellular space] + ATP [cytosol] + H2O [cytosol] → ADP [cytosol] + Ala L asp L [cytosol] + H+ [cytosol] + Phosphate [cytosol]
   Genes: k141_40_117 and k141_40_148

27. Dipeptide transport via ABC system  gly glu
   ATP [cytosol] + Gly glu L [extracellular space] + H2O [cytosol] → ADP [cytosol] + Gly glu L [cytosol] + H+ [cytosol] + Phosphate [cytosol]
   Genes: k141_40_117 and k141_40_148

28. Dipeptide transport via ABC system  met ala
   ATP [cytosol] + H2O [cytosol] + Met L ala L C8H16N2O3S [extracellular space] → ADP [cytosol] + H+ [cytosol] + Met L ala L C8H16N2O3S [cytosol] + Phosphate [cytosol]
   Genes: k141_40_117 and k141_40_148

29. Dipeptide transport via ABC system  gly asp
   ATP [cytosol] + Gly asp L [extracellular space] + H2O [cytosol] → ADP [cytosol] + Gly asp L [cytosol] + H+ [cytosol] + Phosphate [cytosol]
   Genes: k141_40_117 and k141_40_148

30. Dipeptide transport via ABC system  gly pro L
   ATP [cytosol] + Gly pro L C7H12N2O3 [extracellular space] + H2O [cytosol] → ADP [cytosol] + Gly pro L C7H12N2O3 [cytosol] + H+ [cytosol] + Phosphate [cytosol]
   Genes: k141_40_117 and k141_40_148

31. Dipeptide transport via ABC system  cgly
   ATP [cytosol] + Cys Gly [extracellular space] + H2O [cytosol] → ADP [cytosol] + Cys Gly [cytosol] + H+ [cytosol] + Phosphate [cytosol]
   Genes: k141_40_117 and k141_40_148

32. Dipeptide transport via ABC system  ala glu
   Ala L glu L [extracellular space] + ATP [cytosol] + H2O [cytosol] → ADP [cytosol] + Ala L glu L [cytosol] + H+ [cytosol] + Phosphate [cytosol]
   Genes: k141_40_117 and k141_40_148

33. Dipeptide transport via ABC system  gly asn
   ATP [cytosol] + Gly asn L [extracellular space] + H2O [cytosol] → ADP [cytosol] + Gly asn L [cytosol] + H+ [cytosol] + Phosphate [cytosol]
   Genes: k141_40_117 and k141_40_148

34. 5-Deoxy-D-ribose transport by diffusion
   5'-deoxyribose [cytosol] → 5'-deoxyribose [extracellular space]

35. S-methyl-5-thio-D-ribose 1-phosphate transport via diffusion
   5-Methylthio-5-deoxy-D-ribulose 1-phosphate [cytosol] → 5-Methylthio-5-deoxy-D-ribulose 1-phosphate [extracellular space]

36. D-serine transport via proton symport
   H+ [extracellular space] + D-Serine [extracellular space] → H+ [cytosol] + D-Serine [cytosol]
   Genes: k141_0_178 or k141_0_191

37. 1-deoxy-d-xyluose transport
   1-deoxy-D-xylulose [extracellular space] ⇌ 1-deoxy-D-xylulose [periplasm]

38. Iron (II) transport via ABC system
   ATP [cytosol] + Fe2+ [extracellular space] + H2O [cytosol] → ADP [cytosol] + Fe2+ [cytosol] + H+ [cytosol] + Phosphate [cytosol]
   Genes: k141_40_168 or k141_49_11 or k141_52_68

39. Iron (III) transport via ABC system, EC 3.6.3.30
   ATP [cytosol] + Iron (Fe3+) [extracellular space] + H2O [cytosol] → ADP [cytosol] + Iron (Fe3+) [cytosol] + H+ [cytosol] + Phosphate [cytosol]
   Genes: k141_35_40 or k141_35_64 or k141_43_103 or k141_43_17 or k141_45_11 or k141_52_68

40. Ferric iron uptake, plasma membrane
   Iron (Fe3+) [extracellular space] ⇌ Iron (Fe3+) [cytosol]
   Genes: k141_0_201

41. Iron  III  dicitrate transport via ABC system
   ATP [cytosol] + 2 Citrate [extracellular space] + Iron (Fe3+) [extracellular space] + H2O [cytosol] → ADP [cytosol] + 2 Citrate [cytosol] + Iron (Fe3+) [cytosol] + H+ [cytosol] + Phosphate [cytosol]
   Genes: k141_43_103 or k141_43_17

42. D-fructose transport via PEP:Pyr PTS
   D-Fructose [extracellular space] + Phosphoenolpyruvate [cytosol] → D-Fructose 1-phosphate [cytosol] + Pyruvate [cytosol]
   Genes: k141_35_16

43. D-fructose transport in via proton symport (periplasm)
   D-Fructose [periplasm] + H+ [periplasm] → D-Fructose [cytosol] + H+ [cytosol]
   Genes: k141_40_29

44. Galactomannan transport via ABC system
   ATP [cytosol] + Galactomannan(n=4 repeat units mannose, alpha-1,4 man) [extracellular space] + H2O [cytosol] → ADP [cytosol] + Galactomannan(n=4 repeat units mannose, alpha-1,4 man) [cytosol] + H+ [cytosol] + Phosphate [cytosol]
   Genes: k141_34_98 and k141_40_149 and k141_40_150

45. Galactomannan transport via ABC system
   ATP [cytosol] + Galactomannan(n=6 repeat units mannose, alpha-1,4 man) [extracellular space] + H2O [cytosol] → ADP [cytosol] + Galactomannan(n=6 repeat units mannose, alpha-1,4 man) [cytosol] + H+ [cytosol] + Phosphate [cytosol]
   Genes: k141_34_98 and k141_40_149 and k141_40_150

46. Galactitol transport via PEP:Pyr PTS
   Galactitol [extracellular space] + Phosphoenolpyruvate [cytosol] → Galactitol 1-phosphate [cytosol] + Pyruvate [cytosol]
   Genes: k141_35_16

47. D-galactose transport via ABC system, EC 3.6.3.17
   ATP [cytosol] + D-Galactose [extracellular space] + H2O [cytosol] → ADP [cytosol] + D-Galactose [cytosol] + H+ [cytosol] + Phosphate [cytosol]
   Genes: k141_12_49 and k141_12_50

48. D galactose transport in via proton symport
   D-Galactose [extracellular space] + H+ [extracellular space] → D-Galactose [cytosol] + H+ [cytosol]
   Genes: k141_0_22 or k141_12_17 or k141_40_29

49. D-glucosamine transport via PEP:Pyr PTS
   D-Glucosamine [extracellular space] + Phosphoenolpyruvate [cytosol] → D-Glucosamine 6-phosphate [cytosol] + Pyruvate [cytosol]
   Genes: k141_35_16 or k141_35_215

50. Glucomannan transport via ABC system
   ATP [cytosol] + Glucomannan (n=4 repeat units, glc beta-1,4 man) [extracellular space] + H2O [cytosol] → ADP [cytosol] + Glucomannan (n=4 repeat units, glc beta-1,4 man) [cytosol] + H+ [cytosol] + Phosphate [cytosol]
   Genes: k141_34_98 and k141_40_149 and k141_40_150

51. Glucomannan transport via ABC system
   ATP [cytosol] + Glucomannan (n=6 repeat units, glc beta-1,4 man) [extracellular space] + H2O [cytosol] → ADP [cytosol] + Glucomannan (n=6 repeat units, glc beta-1,4 man) [cytosol] + H+ [cytosol] + Phosphate [cytosol]
   Genes: k141_34_98 and k141_40_149 and k141_40_150

52. D gluconate transport via proton symport
   D Gluconate [extracellular space] + H+ [extracellular space] → D Gluconate [cytosol] + H+ [cytosol]
   Genes: k141_35_48

53. D-gluconate transport via proton symport, reversible
   D-Gluconate [extracellular space] + H+ [extracellular space] → D-Gluconate [cytosol] + H+ [cytosol]
   Genes: k141_35_48

54. D-glucose transport via ABC system, EC 3.6.3.17
   ATP [cytosol] + D-Glucose [extracellular space] + H2O [cytosol] → ADP [cytosol] + D-Glucose [cytosol] + H+ [cytosol] + Phosphate [cytosol]
   Genes: k141_3_38 or (k141_12_49 and k141_12_50) or (k141_3_24 and k141_3_6) or (k141_34_39 and k141_34_41 and k141_35_3 and k141_3_24)

55. D-glucose transport via PEP:Pyr PTS
   D-Glucose [extracellular space] + Phosphoenolpyruvate [cytosol] → D-Glucose 6-phosphate [cytosol] + Pyruvate [cytosol]
   Genes: k141_35_16 or k141_35_215 or (k141_35_16 and k141_35_215)

56. L-glutamine transport via ABC system, EC 3.6.3.21
   ATP [cytosol] + L-Glutamine [extracellular space] + H2O [cytosol] → ADP [cytosol] + L-Glutamine [cytosol] + H+ [cytosol] + Phosphate [cytosol]
   Genes: k141_34_122 or k141_34_88 or k141_43_121 or k141_49_49 or k141_49_50 or (k141_34_116 and k141_34_88) or (k141_34_118 and k141_34_122) or (k141_49_49 and k141_49_50) or (k141_34_115 and k141_34_116 and k141_34_118 and k141_49_49) or (k141_34_116 and k141_49_46 and k141_49_47 and k141_49_48)

57. Glucan transport via ATP transporter
   ATP [cytosol] + Beta-1,3/1,4-glucan (Barley, n=6, Glc beta1->3,4 Glc) [extracellular space] + H2O [cytosol] → ADP [cytosol] + Beta-1,3/1,4-glucan (Barley, n=6, Glc beta1->3,4 Glc) [cytosol] + H+ [cytosol] + Phosphate [cytosol]

58. Glucan transport via ATP transporter
   ATP [cytosol] + Beta-1,3/1,4-glucan (Barley, n=4, Glc beta1->3,4 Glc) [extracellular space] + H2O [cytosol] → ADP [cytosol] + Beta-1,3/1,4-glucan (Barley, n=4, Glc beta1->3,4 Glc) [cytosol] + H+ [cytosol] + Phosphate [cytosol]

59. L-glutamate transport via ABC system, EC 3.6.3.21
   ATP [cytosol] + L-Glutamate [extracellular space] + H2O [cytosol] → ADP [cytosol] + L-Glutamate [cytosol] + H+ [cytosol] + Phosphate [cytosol]
   Genes: k141_34_88 or k141_43_121 or k141_49_48 or k141_49_49 or k141_49_50 or (k141_49_49 and k141_49_50)

60. Glycine betaine transport via ABC system
   ATP [cytosol] + Glycine betaine [extracellular space] + H2O [cytosol] → ADP [cytosol] + Glycine betaine [cytosol] + H+ [cytosol] + Phosphate [cytosol]
   Genes: k141_40_168 or k141_40_214 or k141_52_40 or k141_52_68 or (k141_40_214 and k141_40_215) or (k141_45_11 and k141_52_68)

61. Sn-Glycerol 3-phosphate transport via ABC system, EC 3.6.3.20
   ATP [cytosol] + Glycerol 3-phosphate [extracellular space] + H2O [cytosol] → ADP [cytosol] + Glycerol 3-phosphate [cytosol] + H+ [cytosol] + Phosphate [cytosol]
   Genes: (k141_12_57 and k141_35_4) or (k141_34_29 and k141_35_4 and k141_3_24)

62. Glycine transport via ABC system
   ATP [cytosol] + Glycine [periplasm] + H2O [cytosol] → ADP [cytosol] + Glycine [cytosol] + H+ [cytosol] + Phosphate [cytosol]
   Genes: (k141_34_116 and k141_49_46 and k141_49_48) or (k141_0_147 and k141_0_148 and k141_0_149 and k141_0_150 and k141_34_57)

63. Glutathione transport
   ATP [cytosol] + Reduced glutathione [extracellular space] + H2O [cytosol] → ADP [cytosol] + Reduced glutathione [cytosol] + H+ [cytosol] + Phosphate [cytosol]
   Genes: k141_40_117 or (k141_34_115 and k141_49_49) or (k141_40_117 and k141_40_148) or (k141_40_117 and k141_40_149) or (k141_40_117 and k141_40_148 and k141_40_149)

64. H2s transport (diffusion)
   Hydrogen sulfide [cytosol] ⇌ Hydrogen sulfide [extracellular space]
   Genes: none (spontaneous)

65. L-histidine transport via ABC system, EC 3.6.3.21
   ATP [cytosol] + H2O [cytosol] + L-Histidine [extracellular space] → ADP [cytosol] + H+ [cytosol] + L-Histidine [cytosol] + Phosphate [cytosol]
   Genes: k141_34_88 or k141_43_121 or k141_49_45 or k141_49_49 or k141_49_50

66. L histidine reversible transport via proton symport
   H+ [extracellular space] + L-Histidine [extracellular space] → H+ [cytosol] + L-Histidine [cytosol]
   Genes: k141_45_79

67. Hydroxymethl pyrimidine phosphate ABC transport
   4-Amino-5-hydroxymethyl-2-methylpyrimidine [extracellular space] + ATP [cytosol] + H2O [cytosol] → 4-Amino-5-hydroxymethyl-2-methylpyrimidine [cytosol] + ADP [cytosol] + H+ [cytosol] + Phosphate [cytosol]
   Genes: k141_52_25

68. Hydroquinone transport inout via proton symport
   H+ [extracellular space] + Hydroquinone [extracellular space] ⇌ H+ [cytosol] + Hydroquinone [cytosol]

69. L-isoleucine transport via ABC system
   ATP [cytosol] + H2O [cytosol] + L-Isoleucine [extracellular space] → ADP [cytosol] + H+ [cytosol] + L-Isoleucine [cytosol] + Phosphate [cytosol]
   Genes: k141_34_88 or k141_43_121 or k141_49_49 or k141_49_50 or (k141_34_57 and k141_34_58 and k141_34_59 and k141_34_60 and k141_34_61)

70. L isoleucine reversible transport via proton symport
   H+ [extracellular space] + L-Isoleucine [extracellular space] → H+ [cytosol] + L-Isoleucine [cytosol]
   Genes: k141_21_16 and k141_21_17

71. Myo-Inositol transport (transport mechanism unknown - evidence from biolog data)
   Myo-Inositol [extracellular space] ⇌ Myo-Inositol [cytosol]

72. Inositol transport in via ABC transport
   ATP [cytosol] + H2O [cytosol] + Myo-Inositol [extracellular space] → ADP [cytosol] + H+ [cytosol] + Myo-Inositol [cytosol] + Phosphate [cytosol]
   Genes: k141_34_40 and k141_3_24

73. Inositol transport in via proton symport
   H+ [extracellular space] + Myo-Inositol [extracellular space] → H+ [cytosol] + Myo-Inositol [cytosol]
   Genes: k141_12_17 or k141_40_138

74. Lactose transport via ABC system (import)
   ATP [cytosol] + H2O [cytosol] + Lactose [extracellular space] → ADP [cytosol] + H+ [cytosol] + Lactose [cytosol] + Phosphate [cytosol]
   Genes: k141_3_38 or (k141_34_40 and k141_35_4)

75. Cysteate transport via ABC system
   L-Cysteate [extracellular space] + ATP [cytosol] + H2O [cytosol] → L-Cysteate [cytosol] + ADP [cytosol] + H+ [cytosol] + Phosphate [cytosol]
   Genes: k141_34_18

76. L-leucine transport via ABC system
   ATP [cytosol] + H2O [cytosol] + L-Leucine [extracellular space] → ADP [cytosol] + H+ [cytosol] + L-Leucine [cytosol] + Phosphate [cytosol]
   Genes: k141_34_88 or k141_43_121 or k141_49_49 or k141_49_50 or (k141_34_57 and k141_34_58 and k141_34_59 and k141_34_60 and k141_34_61)

77. L-leucine transport in via sodium symport
   L-Leucine [periplasm] + Sodium [periplasm] ⇌ L-Leucine [cytosol] + Sodium [cytosol]

78. L leucine reversible transport via proton symport
   H+ [extracellular space] + L-Leucine [extracellular space] → H+ [cytosol] + L-Leucine [cytosol]
   Genes: k141_34_106 or (k141_21_16 and k141_21_17)

79. Lipoate transport via proton symport
   H+ [extracellular space] + Lipoate [extracellular space] → H+ [cytosol] + Lipoate [cytosol]
   Genes: k141_42_25

80. Laminoribiose transport via ABC-transporter
   ATP [cytosol] + H2O [cytosol] + Laminaribiose [extracellular space] → ADP [cytosol] + H+ [cytosol] + Laminaribiose [cytosol] + Phosphate [cytosol]
   Genes: k141_12_49 and k141_12_50

81. MALTHPabc
   ATP [cytosol] + H2O [cytosol] + Maltoheptaose [extracellular space] → ADP [cytosol] + H+ [cytosol] + Maltoheptaose [cytosol] + Phosphate [cytosol]
   Genes: k141_3_24 and k141_3_6

82. Maltohexaose transport via ABC system
   ATP [cytosol] + H2O [cytosol] + Maltohexaose [extracellular space] → ADP [cytosol] + H+ [cytosol] + Maltohexaose [cytosol] + Phosphate [cytosol]
   Genes: k141_12_49 and k141_12_50 and k141_3_24

83. Maltotriose transport via ABC system, EC 3.6.3
   ATP [cytosol] + H2O [cytosol] + Maltotriose [extracellular space] → ADP [cytosol] + H+ [cytosol] + Maltotriose [cytosol] + Phosphate [cytosol]
   Genes: k141_12_49 or (k141_12_49 and k141_12_50) or (k141_12_49 and k141_12_50 and k141_3_24)

84. Maltose transport via ABC system, EC 3.6.3.19
   ATP [cytosol] + H2O [cytosol] + Maltose [extracellular space] → ADP [cytosol] + H+ [cytosol] + Maltose [cytosol] + Phosphate [cytosol]
   Genes: k141_12_49 or k141_3_24 or k141_3_38 or (k141_0_13 and k141_3_6) or (k141_12_49 and k141_12_50) or (k141_3_24 and k141_3_6) or (k141_12_49 and k141_12_50 and k141_12_51) or (k141_34_39 and k141_34_41 and k141_35_3 and k141_3_24)

85. Maltose transport via PEP:Pyr PTS
   Maltose [extracellular space] + Phosphoenolpyruvate [cytosol] → Maltose 6'-phosphate [cytosol] + Pyruvate [cytosol]
   Genes: k141_35_16 or k141_35_215 or (k141_35_16 and k141_35_215)

86. D-Malate transport (transport mechanism unknown - evidence from biolog data)
   D-Malate [extracellular space] ⇌ D-Malate [cytosol]

87. Mannotetraose transport via ABC transporter
   ATP [cytosol] + H2O [cytosol] + Mannotetraose [extracellular space] → ADP [cytosol] + H+ [cytosol] + Mannotetraose [cytosol] + Phosphate [cytosol]

88. D-mannose transport via PEP:Pyr PTS
   D-Mannose [extracellular space] + Phosphoenolpyruvate [cytosol] → D-Mannose 6-phosphate [cytosol] + Pyruvate [cytosol]
   Genes: k141_35_16 or (k141_35_16 and k141_35_215)

89. Melibiose transport via ABC system (import)
   ATP [cytosol] + H2O [cytosol] + Melibiose [extracellular space] → ADP [cytosol] + H+ [cytosol] + Melibiose [cytosol] + Phosphate [cytosol]
   Genes: k141_12_49 and k141_12_50

90. D-methionine transport via ABC system
   ATP [cytosol] + H2O [cytosol] + D-Methionine [extracellular space] → ADP [cytosol] + H+ [cytosol] + D-Methionine [cytosol] + Phosphate [cytosol]
   Genes: (k141_34_115 and k141_34_87 and k141_34_88) or (k141_40_214 and k141_40_215 and k141_40_216)

91. L-Methionine S-oxide transport via ABC system
   ATP [cytosol] + H2O [cytosol] + L-Methionine Sulfoxide [extracellular space] → ADP [cytosol] + H+ [cytosol] + L-Methionine Sulfoxide [cytosol] + Phosphate [cytosol]
   Genes: k141_40_214 and k141_40_216

92. L-Methionine R-oxide transport via ABC system
   ATP [cytosol] + H2O [cytosol] + L-methionine-R-sulfoxide [extracellular space] → ADP [cytosol] + H+ [cytosol] + L-methionine-R-sulfoxide [cytosol] + Phosphate [cytosol]
   Genes: k141_40_214 and k141_40_216

93. L methionine R oxide transport via ABC system
   ATP [cytosol] + H2O [cytosol] + L methionine R oxide [extracellular space] → ADP [cytosol] + H+ [cytosol] + L methionine R oxide [cytosol] + Phosphate [cytosol]
   Genes: (k141_34_115 and k141_34_87 and k141_34_88) or (k141_40_214 and k141_40_215 and k141_40_216)

94. L methionine S oxide transport via ABC system
   ATP [cytosol] + H2O [cytosol] + L Methionine S oxide [extracellular space] → ADP [cytosol] + H+ [cytosol] + L Methionine S oxide [cytosol] + Phosphate [cytosol]
   Genes: (k141_34_115 and k141_34_87 and k141_34_88) or (k141_40_214 and k141_40_215 and k141_40_216)

95. L-methionine transport via ABC system
   ATP [cytosol] + H2O [cytosol] + L-Methionine [extracellular space] → ADP [cytosol] + H+ [cytosol] + L-Methionine [cytosol] + Phosphate [cytosol]
   Genes: k141_34_88 or k141_40_214 or k141_43_121 or k141_49_49 or k141_49_50 or (k141_40_214 and k141_40_216) or (k141_34_115 and k141_34_87 and k141_34_88) or (k141_40_214 and k141_40_215 and k141_40_216)

96. Mannitol transport via PEP:Pyr PTS
   D-Mannitol [extracellular space] + Phosphoenolpyruvate [cytosol] → D-Mannitol 1-phosphate [cytosol] + Pyruvate [cytosol]
   Genes: k141_35_16

97. Methanesulfonate transport via ABC system
   ATP [cytosol] + H2O [cytosol] + Methanesulfonate [extracellular space] → ADP [cytosol] + H+ [cytosol] + Methanesulfonate [cytosol] + Phosphate [cytosol]
   Genes: k141_34_18

98. Sodium proton antiporter (H:NA is 2)
   2 H+ [extracellular space] + Sodium [cytosol] → 2 H+ [cytosol] + Sodium [extracellular space]
   Genes: k141_0_219

99. Nickel transport via ABC system, EC 3.6.3.24
   ATP [cytosol] + H2O [cytosol] + Nickel [extracellular space] → ADP [cytosol] + H+ [cytosol] + Nickel [cytosol] + Phosphate [cytosol]
   Genes: k141_40_115 or k141_40_215 or (k141_40_115 and k141_40_149) or (k141_34_95 and k141_34_96 and k141_34_98)

100. OXAt_1
   Oxalate [extracellular space] ⇌ Oxalate [cytosol]

101. L phenylalanine reversible transport via proton symport
   H+ [extracellular space] + L-Phenylalanine [extracellular space] → H+ [cytosol] + L-Phenylalanine [cytosol]
   Genes: k141_0_191 or (k141_0_178 and k141_35_147)

102. Phosphate transport via ABC system, EC 3.6.3.27
   ATP [cytosol] + H2O [cytosol] + Phosphate [extracellular space] → ADP [cytosol] + H+ [cytosol] + 2 Phosphate [cytosol]
   Genes: k141_35_129 or k141_35_130 or k141_35_131 or (k141_35_129 and k141_35_131) or (k141_35_130 and k141_35_131) or (k141_35_128 and k141_35_130 and k141_35_131) or (k141_35_129 and k141_35_130 and k141_35_131) or (k141_35_128 and k141_35_129 and k141_35_130 and k141_35_131)

103. Propanoyl phosphate transport (transport mechanism unknown - evidence from biolog data)
   Propanoyl phosphate [extracellular space] ⇌ Propanoyl phosphate [cytosol]

104. Diphosphate transport in via ABC system
   ATP [cytosol] + H2O [cytosol] + Diphosphate [extracellular space] → ADP [cytosol] + H+ [cytosol] + Phosphate [cytosol] + Diphosphate [cytosol]
   Genes: k141_35_131

105. Tripeptide Opp3 transport
   ATP [cytosol] + H2O [cytosol] + Proline-histidine-glutamine tripeptide [extracellular space] → ADP [cytosol] + H+ [cytosol] + Phosphate [cytosol] + Proline-histidine-glutamine tripeptide [cytosol]
   Genes: k141_34_98 and k141_40_148 and k141_40_150

106. L-proline transport via ABC system
   ATP [cytosol] + H2O [cytosol] + L-Proline [extracellular space] → ADP [cytosol] + H+ [cytosol] + Phosphate [cytosol] + L-Proline [cytosol]
   Genes: k141_34_88 or k141_40_214 or k141_43_121 or k141_49_49 or k141_49_50 or k141_52_68 or (k141_40_214 and k141_40_215)

107. Putrescine transport via ABC system, EC 3.6.3.31
   ATP [cytosol] + H2O [cytosol] + Putrescine [extracellular space] → ADP [cytosol] + H+ [cytosol] + Phosphate [cytosol] + Putrescine [cytosol]
   Genes: k141_34_80 or k141_35_40 or k141_3_39 or k141_49_27 or (k141_34_30 and k141_52_91)

108. Agmatine/putrescine antiporter (periplasm)
   Agmatine [periplasm] + Putrescine [cytosol] ⇌ Agmatine [cytosol] + Putrescine [periplasm]
   Genes: k141_0_178

109. Riboflavin transport in via proton symport
   H+ [extracellular space] + Riboflavin C17H20N4O6 [extracellular space] → H+ [cytosol] + Riboflavin C17H20N4O6 [cytosol]
   Genes: k141_49_27 and k141_52_12

110. L-Rhamnose transport (transport mechanism unknown - evidence from biolog data)
   L-Rhamnose [extracellular space] ⇌ L-Rhamnose [cytosol]

111. L-rhamnose transport (ATP-dependent)
   ATP [cytosol] + H2O [cytosol] + L-Rhamnose [extracellular space] → ADP [cytosol] + H+ [cytosol] + Phosphate [cytosol] + L-Rhamnose [cytosol]
   Genes: k141_40_114 and k141_40_117 and k141_40_149 and k141_40_150

112. Salicin transport via PEP:Pyr PTS
   Phosphoenolpyruvate [cytosol] + Salicin [extracellular space] → Pyruvate [cytosol] + Salicin 6-phosphate [cytosol]
   Genes: k141_35_16 or (k141_35_16 and k141_35_215)

113. Tripeptide transport
   ATP [cytosol] + H2O [cytosol] + Serine-glutamine-glycine tripeptide [extracellular space] → ADP [cytosol] + H+ [cytosol] + Phosphate [cytosol] + Serine-glutamine-glycine tripeptide [cytosol]
   Genes: k141_34_98 and k141_40_148 and k141_40_150

114. L-serine transport via ABC system (periplasm)
   ATP [cytosol] + H2O [cytosol] + L-Serine [periplasm] → ADP [cytosol] + H+ [cytosol] + Phosphate [cytosol] + L-Serine [cytosol]
   Genes: k141_0_147 and k141_0_148 and k141_0_149 and k141_0_150 and k141_34_57

115. L serine reversible transport via proton symport
   H+ [extracellular space] + L-Serine [extracellular space] → H+ [cytosol] + L-Serine [cytosol]
   Genes: k141_0_178 or k141_0_191

116. SKMt2
   H+ [extracellular space] + Shikimate [extracellular space] → H+ [cytosol] + Shikimate [cytosol]
   Genes: k141_0_161

117. Siderophore Mediated Iron Acquisition: Staphyloferrin A transport via ABC
   ATP [cytosol] + H2O [cytosol] + Iron bound extracellular staphyloferrin B [extracellular space] → ADP [cytosol] + Fe2+ [cytosol] + H+ [cytosol] + Phosphate [cytosol] + Staphyloferrin B [cytosol]
   Genes: k141_40_168

118. STFRNBt
   Staphyloferrin B [cytosol] → Staphyloferrin B [extracellular space]

119. Siderophore Mediated Iron Acquisition: Staphyloferrin B transport via ABC
   ATP [cytosol] + H2O [cytosol] + Iron bound extracellular staphyloferrin A [extracellular space] → ADP [cytosol] + Fe2+ [cytosol] + H+ [cytosol] + Phosphate [cytosol] + Staphyloferrin A [cytosol]
   Genes: k141_40_168

120. Siderophore Mediated Iron Acquisition: Staphyloferrin A export
   ATP [cytosol] + H2O [cytosol] + Staphyloferrin A [cytosol] → ADP [cytosol] + H+ [cytosol] + Phosphate [cytosol] + Staphyloferrin A [extracellular space]
   Genes: k141_40_168

121. Spermidine transport via ABC system, EC 3.6.3.31
   ATP [cytosol] + H2O [cytosol] + Spermidine [extracellular space] → ADP [cytosol] + H+ [cytosol] + Phosphate [cytosol] + Spermidine [cytosol]
   Genes: k141_34_80 or k141_3_39 or k141_49_27 or (k141_34_30 and k141_52_91)

122. Sucrose ABC transporter (periplasm)
   ATP [cytosol] + H2O [cytosol] + Sucrose [periplasm] → ADP [cytosol] + H+ [cytosol] + Phosphate [cytosol] + Sucrose [cytosol]
   Genes: k141_12_36 and k141_35_4 and k141_3_24

123. Sucrose transport via PEP:Pyr PTS
   Phosphoenolpyruvate [cytosol] + Sucrose [extracellular space] → Pyruvate [cytosol] + Sucrose 6-phosphate [cytosol]
   Genes: k141_35_16 or k141_35_215 or (k141_35_16 and k141_35_215)

124. Sulfate transport via ABC system, EC 3.6.3.25
   ATP [cytosol] + H2O [cytosol] + Sulfate [extracellular space] → ADP [cytosol] + H+ [cytosol] + Phosphate [cytosol] + Sulfate [cytosol]
   Genes: k141_35_40 or k141_40_145 or k141_40_86

125. Sulfur diffusion
   Sulfur [extracellular space] ⇌ Sulfur [cytosol]
   Genes: none (spontaneous)

126. Tartrate/succinate antiporter
   Succinate [cytosol] + L-tartrate [extracellular space] ⇌ Succinate [extracellular space] + L-tartrate [cytosol]

127. Taurine transport via ABC system, EC 3.6.3.36
   ATP [cytosol] + H2O [cytosol] + Taurine [extracellular space] → ADP [cytosol] + H+ [cytosol] + Phosphate [cytosol] + Taurine [cytosol]
   Genes: k141_16_101 or k141_21_31 or k141_34_18

128. Thiamine transport via ABC system
   ATP [cytosol] + H2O [cytosol] + Thiamin [extracellular space] → ADP [cytosol] + H+ [cytosol] + Phosphate [cytosol] + Thiamin [cytosol]
   Genes: k141_52_25

129. L threonine reversible transport via proton symport
   H+ [extracellular space] + L-Threonine [extracellular space] → H+ [cytosol] + L-Threonine [cytosol]
   Genes: k141_0_191

130. Trehalose  transport via ABC system
   ATP [cytosol] + H2O [cytosol] + Trehalose [extracellular space] → ADP [cytosol] + H+ [cytosol] + Phosphate [cytosol] + Trehalose [cytosol]
   Genes: k141_12_49 or (k141_3_24 and k141_3_6)

131. Trehalose transport via PEP:Pyr PTS, EC 2.7.1.69
   Phosphoenolpyruvate [cytosol] + Trehalose [extracellular space] → Pyruvate [cytosol] + Alpha,alpha'-Trehalose 6-phosphate [cytosol]
   Genes: k141_35_16

132. L tryptophan reversible transport via proton symport
   H+ [extracellular space] + L-Tryptophan [extracellular space] → H+ [cytosol] + L-Tryptophan [cytosol]
   Genes: k141_0_178 or k141_0_191

133. Thiosulfate transport via ABC system, EC 3.6.3.25
   ATP [cytosol] + H2O [cytosol] + Thiosulfate [extracellular space] → ADP [cytosol] + H+ [cytosol] + Phosphate [cytosol] + Thiosulfate [cytosol]
   Genes: k141_40_145

134. L tyrosine reversible transport via proton symport
   H+ [extracellular space] + L-Tyrosine [extracellular space] → H+ [cytosol] + L-Tyrosine [cytosol]
   Genes: k141_0_178 or k141_0_191

135. Urate permease
   H+ [extracellular space] + Urate [extracellular space] → H+ [cytosol] + Urate [cytosol]
   Genes: k141_43_38

136. Uracil transport in via proton symport
   H+ [extracellular space] + Uracil [extracellular space] → H+ [cytosol] + Uracil [cytosol]
   Genes: k141_21_35 or k141_52_123 or k141_52_39

137. L-valine transport via ABC system
   ATP [cytosol] + H2O [cytosol] + L-Valine [extracellular space] → ADP [cytosol] + H+ [cytosol] + Phosphate [cytosol] + L-Valine [cytosol]
   Genes: k141_34_88 or k141_43_121 or k141_49_49 or k141_49_50 or (k141_34_57 and k141_34_58 and k141_34_59 and k141_34_60 and k141_34_61)

138. L valine reversible transport via proton symport
   H+ [extracellular space] + L-Valine [extracellular space] → H+ [cytosol] + L-Valine [cytosol]
   Genes: k141_34_106 or (k141_21_16 and k141_21_17)

139. Xanthine transport in via proton symport
   H+ [extracellular space] + Xanthine [extracellular space] → H+ [cytosol] + Xanthine [cytosol]
   Genes: k141_43_38

140. Xylotriose ABC transport
   ATP [cytosol] + H2O [cytosol] + Xylotriose [extracellular space] → ADP [cytosol] + H+ [cytosol] + Phosphate [cytosol] + Xylotriose [cytosol]
   Genes: k141_43_43

141. Oligo-xylan ABC transport
   ATP [cytosol] + H2O [cytosol] + Xylan (4 backbone units, 1 glcur side chain) [extracellular space] → ADP [cytosol] + H+ [cytosol] + Phosphate [cytosol] + Xylan (4 backbone units, 1 glcur side chain) [cytosol]
   Genes: k141_43_43 or (k141_40_117 and k141_40_149 and k141_40_150)

142. Xylobiose ABC transport
   ATP [cytosol] + H2O [cytosol] + Xylobiose [extracellular space] → ADP [cytosol] + H+ [cytosol] + Phosphate [cytosol] + Xylobiose [cytosol]
   Genes: k141_43_43

143. D-xylose transport via ABC system
   ATP [cytosol] + H2O [cytosol] + D-Xylose [extracellular space] → ADP [cytosol] + H+ [cytosol] + Phosphate [cytosol] + D-Xylose [cytosol]
   Genes: k141_43_43 or (k141_0_147 and k141_52_25) or (k141_40_117 and k141_40_149 and k141_40_150)

144. D-xylose transport in via proton symport
   H+ [extracellular space] + D-Xylose [extracellular space] → H+ [cytosol] + D-Xylose [cytosol]
   Genes: k141_12_17 or k141_3_39

145. Facilitated diffusion
   Folate [extracellular space] → Folate [cytosol]
   Genes: k141_49_27 and k141_52_12

146. Acetoin transport via ABC system
   R Acetoin [extracellular space] + ATP [cytosol] + H2O [cytosol] → R Acetoin [cytosol] + ADP [cytosol] + H+ [cytosol] + Phosphate [cytosol]
   Genes: k141_49_24 or (k141_34_122 and k141_34_124 and k141_52_68)

147. Acetoin efflux  via ABC system
   R Acetoin [cytosol] + ATP [cytosol] + H2O [cytosol] → R Acetoin [extracellular space] + ADP [cytosol] + H+ [cytosol] + Phosphate [cytosol]
   Genes: k141_34_122 and k141_34_124 and k141_52_68

148. Cadminum transport out via antiport
   Cadmium [cytosol] + H+ [extracellular space] + Potassium [extracellular space] → Cadmium [extracellular space] + H+ [cytosol] + Potassium [cytosol]
   Genes: k141_40_93

149. Potassium transport via uniport (facilitated diffusion)
   Potassium [extracellular space] ⇌ Potassium [cytosol]
   Genes: k141_52_62

150. Ammonium transport out via K+ antiport
   Potassium [cytosol] + Ammonium [extracellular space] → Potassium [extracellular space] + Ammonium [cytosol]
   Genes: k141_0_220

151. Potassium ABC transporter, EC 3.6.3.10, 3.6.3.12
   ATP [cytosol] + H2O [cytosol] + Potassium [extracellular space] → ADP [cytosol] + H+ [cytosol] + Potassium [cytosol] + Phosphate [cytosol]
   Genes: k141_0_132

152. Zinc transport out via antiport
   H+ [extracellular space] + Potassium [extracellular space] + Zinc [cytosol] → H+ [cytosol] + Potassium [cytosol] + Zinc [extracellular space]
   Genes: k141_40_93

153. Zinc transport via ABC system, EC 3.6.3.5
   ATP [cytosol] + H2O [cytosol] + Zinc [extracellular space] → ADP [cytosol] + H+ [cytosol] + Phosphate [cytosol] + Zinc [cytosol]
   Genes: k141_0_132 or k141_40_86 or k141_43_103 or k141_43_16 or k141_43_17 or (k141_43_17 and k141_43_18) or (k141_34_95 and k141_34_96 and k141_34_98)

154. Choline transport via ABC system
   ATP [cytosol] + Choline [extracellular space] + H2O [cytosol] → ADP [cytosol] + Choline [cytosol] + H+ [cytosol] + Phosphate [cytosol]
   Genes: k141_40_168 or k141_52_40 or (k141_45_11 and k141_52_68)

155. T00114b
   ATP [cytosol] + Choline [cytosol] + H2O [cytosol] → ADP [cytosol] + Choline [extracellular space] + H+ [cytosol] + Phosphate [cytosol]

156. Cobalt (Co+2) transport via diffusion (extracellular to cytoplasm)
   Co2+ [cytosol] ⇌ Co2+ [extracellular space]
   Genes: k141_16_116

157. Cobalt transport via ABC system
   ATP [cytosol] + Co2+ [extracellular space] + H2O [cytosol] → ADP [cytosol] + Co2+ [cytosol] + H+ [cytosol] + Phosphate [cytosol]
   Genes: k141_43_88 or k141_49_27 or k141_52_12 or (k141_34_95 and k141_34_96 and k141_34_98)

158. Copper transport via ABC system, EC 3.6.3.4
   ATP [cytosol] + Copper [extracellular space] + H2O [cytosol] → ADP [cytosol] + Copper [cytosol] + H+ [cytosol] + Phosphate [cytosol]
   Genes: k141_20_12

159. Copper export via ATPase, EC 3.6.3.4
   ATP [cytosol] + Copper [cytosol] + H2O [cytosol] → ADP [cytosol] + Copper [extracellular space] + H+ [cytosol] + Phosphate [cytosol]
   Genes: k141_20_12

160. Magnesium transport via ABC system, EC 3.6.3.2
   ATP [cytosol] + H2O [cytosol] + Magnesium [extracellular space] → ADP [cytosol] + H+ [cytosol] + Magnesium [cytosol] + Phosphate [cytosol]
   Genes: k141_16_116

161. Magnesium transport in/out via permease (no H+)
   Magnesium [cytosol] ⇌ Magnesium [extracellular space]
   Genes: k141_16_116

162. Manganese transport via ABC system, EC 3.6.3.35
   ATP [cytosol] + H2O [cytosol] + Manganese [extracellular space] → ADP [cytosol] + H+ [cytosol] + Manganese [cytosol] + Phosphate [cytosol]
   Genes: k141_16_88 or k141_40_86 or (k141_43_16 and k141_43_17) or (k141_43_17 and k141_43_18)

163. T0034b, EC 3.6.3.35
   ATP [cytosol] + H2O [cytosol] + Manganese [cytosol] → ADP [cytosol] + H+ [cytosol] + Manganese [extracellular space] + Phosphate [cytosol]
   Genes: k141_43_16

164. Manganese transport in via proton symport
   H+ [extracellular space] + Manganese [extracellular space] → H+ [cytosol] + Manganese [cytosol]
   Genes: k141_45_98

165. Mn2t
   2 H+ [extracellular space] + Manganese [cytosol] → 2 H+ [cytosol] + Manganese [extracellular space]
   Genes: k141_45_98

166. Molybdate transport via ABC system, EC 3.6.3.29
   ATP [cytosol] + H2O [cytosol] + Molybdate [extracellular space] → ADP [cytosol] + H+ [cytosol] + Molybdate [cytosol] + Phosphate [cytosol]
   Genes: k141_34_30 and k141_52_25

167. T06232b, EC 3.6.3.29
   ATP [cytosol] + H2O [cytosol] + Molybdate [cytosol] → ADP [cytosol] + H+ [cytosol] + Molybdate [extracellular space] + Phosphate [cytosol]
   Genes: k141_34_30 and k141_52_25

168. D-ribose transport via ABC system, EC 3.6.3.17
   ATP [cytosol] + H2O [cytosol] + D-Ribose [extracellular space] → ADP [cytosol] + H+ [cytosol] + Phosphate [cytosol] + D-Ribose [cytosol]
   Genes: k141_3_38 or k141_43_60 or k141_43_88 or k141_45_11 or (k141_3_24 and k141_3_6) or (k141_34_39 and k141_34_41 and k141_35_3 and k141_3_24)

169. D ribose transport out via ABC system
   ATP [cytosol] + H2O [cytosol] + D-Ribose [cytosol] → ADP [cytosol] + H+ [cytosol] + Phosphate [cytosol] + D-Ribose [extracellular space]
   Genes: k141_43_88

Genes: k141_35_16, k141_35_215, k141_49_24, k141_34_122, k141_34_124, k141_52_68, k141_0_178, k141_34_88, k141_43_121, k141_49_49, k141_49_50, k141_34_57, k141_34_58, k141_34_59, k141_34_60, k141_34_61, k141_0_8, k141_3_38, k141_3_6, k141_12_17, k141_3_39, k141_49_48, k141_40_227, k141_45_79, k141_49_27, k141_52_12, k141_3_15, k141_0_132, k141_20_12, k141_40_93, k141_40_168, k141_52_40, k141_45_11, k141_16_116, k141_43_88, k141_34_95, k141_34_96, k141_34_98, k141_52_123, k141_34_115, k141_34_85, k141_0_144, k141_0_191, k141_40_117, k141_40_148, k141_49_11, k141_35_40, k141_35_64, k141_43_103, k141_43_17, k141_0_201, k141_40_29, k141_40_149, k141_40_150, k141_12_49, k141_12_50, k141_0_22, k141_35_48, k141_3_24, k141_34_39, k141_34_41, k141_35_3, k141_34_116, k141_34_118, k141_49_46, k141_49_47, k141_40_214, k141_40_215, k141_12_57, k141_35_4, k141_34_29, k141_0_147, k141_0_148, k141_0_149, k141_0_150, k141_49_45, k141_52_25, k141_21_16, k141_21_17, k141_34_40, k141_40_138, k141_52_62, k141_34_18, k141_34_106, k141_42_25, k141_0_13, k141_12_51, k141_34_87, k141_40_216, k141_16_88, k141_40_86, k141_43_16, k141_43_18, k141_45_98, k141_34_30, k141_0_219, k141_0_220, k141_40_115, k141_35_147, k141_35_129, k141_35_130, k141_35_131, k141_35_128, k141_34_80, k141_52_91, k141_43_60, k141_40_114, k141_0_161, k141_12_36, k141_40_145, k141_16_101, k141_21_31, k141_43_38, k141_21_35, k141_52_39, k141_43_43

Subsystem: Transport